698958.3 (emmamglass/Gardnerella_Pangenome): Valine, leucine and isoleucine biosynthesis
Organism: Gardnerella pickettii 00703Bmash
3 reactions and 3 genes.
The model file names no subsystems; reactions are grouped by the subsystem or pathway that their identifiers have in BiGG, VMH, KEGG or MetaCyc, so a group may be only a fragment of its pathway.
Identifiers like gvg:HMPREF0421_20896 are KEGG genes, often of other species, which seem to stand in for this genome's matching genes.

reaction | equation | compartment | EC | gene rule | PMID
rxn27667_c: Acetolactate Synthase | Pyruvate + H+ + 2-Oxobutyrate <=> CO2 + 2-Aceto-2-hydroxybutanoate | cytosol | 2.2.1.6 | gvg:HMPREF0421_20896 | -
rxn30334_c: (S)-2-acetolactate pyruvate-lyase (carboxylating) | 2 Pyruvate + H+ => CO2 + (2S)-2-hydroxy-2-methyl-3-oxobutanoate | cytosol | 2.2.1.6, 4.1.3.18 | gvg:HMPREF0421_20896 | -
rxn29946_c: Valine--Pyruvate Aminotransferase | Pyruvate + L-Valine <=> L-Alanine + 3-Methyl-2-oxobutanoate | cytosol | 2.6.1.66 | gvg:HMPREF0421_20226 or gvg:HMPREF0421_20798 | -